Lactobacillus johnsonii strain UBA1154 (Tjmoutinho/Lactobacillus): Drug metabolism - cytochrome P450
Organism: Lactobacillus johnsonii
3 reactions and 2 genes.
The model file names no subsystems; reactions are grouped by the subsystem or pathway that their identifiers have in BiGG, VMH, KEGG or MetaCyc, so a group may be only a fragment of its pathway.

- NAD + 4-Hydroxy-5-phenyltetrahydro-1,3-oxazin-2-one <=> NADH + H+ + 5-Phenyl-1,3-oxazinane-2,4-dione in the cytosol. 4-hydroxy-5-phenyltetrahydro-1,3-oxazin-2-one:NAD+ oxidoreductase (EC 1.1.1.1), encoded by 33959_._343_._peg_._114 or 33959_._343_._peg_._1193.
- NADH + H+ + Aldophosphamide <=> NAD + Alcophosphamide in the cytosol. alcophosphamide:NAD+ oxidoreductase (EC 1.1.1.1), encoded by 33959_._343_._peg_._114 or 33959_._343_._peg_._1193.
- NAD + 2-Phenyl-1,3-propanediol monocarbamate <=> NADH + H+ + 3-Carbamoyl-2-phenylpropionaldehyde in the cytosol. 2-phenyl-1,3-propanediol monocarbamate:NAD+ oxidoreductase (EC 1.1.1.1), encoded by 33959_._343_._peg_._114 or 33959_._343_._peg_._1193.

Genes: 33959_._343_._peg_._114, 33959_._343_._peg_._1193